blankName (saracardoso/Metabolic_Models): Cysteine and methionine metabolism
Organism: Homo sapiens
40 reactions and 39 genes.

- H2O + SAH => adenosine + homocysteine in the cytosol. MAR03877 (EC 3.3.1.1), encoded by AHCY or AHCYL2 or AHCYL1. PMID 8093102. KEGG R00192; MetaNetX MNXR95492.
- homocysteine + serine => H2O + L-cystathionine in the cytosol. MAR03879 (EC 4.2.1.22), encoded by CBS. PMID 681363. Rhea 10113, 10112; KEGG R01290; MetaNetX MNXR97019.
- H2O + L-cystathionine => 2-oxobutyrate + cysteine + H+ + NH3 in the cytosol. MAR03881 (EC 4.4.1.1), encoded by CTH. PMID 10212249, 629532. Rhea 14006, 14005; KEGG R01001; MetaNetX MNXR97012. Closed in the default model.
- AKG + cysteine <=> glutamate + mercaptopyruvate in the cytosol. MAR03912 (EC 2.6.1.1, 2.6.1.3), encoded by GOT1 or GOT2. PMID 7426616, 7719646. KEGG R00895; MetaNetX MNXR96990.
- 4-methylthio-2-oxobutanoic acid + glutamate => AKG + methionine in the cytosol. MAR05391 (EC 2.6.1.5), encoded by TAT. KEGG R07396; MetaNetX MNXR95923. Closed in the default model.
- 3-sulfopyruvate + glutamate <=> AKG + L-cysteate in the cytosol. MAR08066 (EC 2.6.1.1, 2.6.1.3), encoded by GOT1 or GOT2. KEGG R02433; MetaNetX MNXR95161.
- ATP + H2O + methionine => Pi + PPi + SAM in the cytosol. MAR03875 (EC 2.5.1.6), encoded by MAT2B or MAT1A or MAT2A. PMID 7213623. KEGG R00177; MetaNetX MNXR101407. Closed in the default model.
- H2O + methionine + O2 => 4-methylthio-2-oxobutanoic acid + H+ + H2O2 + NH3 in the cytosol. MAR05390 (EC 1.4.3.2), encoded by IL4I1. KEGG R00648; MetaNetX MNXR101478. Closed in the default model.
- methionine + pyruvate => alanine + 4-Methyl-Thio-Oxo-Butyrate in the cytosol. Methionine Transaminase (EC 3.1.1.3), no gene assigned. PMID 1770796, 3689352, 7848263, 619045. Closed in the default model.
- H+ + 4-Methyl-Thio-Oxo-Butyrate => CO2 + 3-Methyl-Thio-Propionate in the cytosol. Methionine Decarboxylase (EC 3.1.1.3), no gene assigned. PMID 100496, 619045. Closed in the default model.
- H+ + mercaptopyruvate + sulfite => H2S2O3 + pyruvate in the cytosol. MAR03928 (EC 2.8.1.2), encoded by MPST or TST. PMID 1953758, 851908. KEGG R03105; MetaNetX MNXR105354, MNXR107950. Closed in the default model.
- cysteine + H2O <=> H+ + H2S + NH4+ + pyruvate in the cytosol. L-Cysteine L-Homocysteine-Lyase (Deaminating) (EC 4.4.1.1), encoded by CTH. PMID 10212249, 629532. MetaNetX MNXR105313.
- H+ + H2S + serine => cysteine + H2O in the cytosol. MAR04323 (EC 4.2.1.22), encoded by CBS. PMID 681363. KEGG R00891; MetaNetX MNXR105314, MNXR96986. Closed in the default model.
- cystine + H+ + NADH <=> 2 cysteine + NAD+ in the cytosol. MAR03996 (EC 1.8.1.6), no gene assigned. KEGG R00892; MetaNetX MNXR106737.
- cysteine + H2O => 2 H+ + H2S + NH3 + pyruvate in the cytosol. MAR04302 (EC 4.4.1.1, 4.4.1.8), encoded by CTH. PMID 10212249, 629532. KEGG R00782; MetaNetX MNXR105313, MNXR96994. Closed in the default model.
- 3-mercaptolactate + cysteine + NAD+ => 3-mercaptolactate-cysteine-disulfide + H+ + NADH in the cytosol. MAR08685, no gene assigned. MetaNetX MNXR101418. Closed in the default model.
- cysteine + H+ + sulfite => S-Sulfo-L-Cysteine in the cytosol. Formation of Sulfocysteine, no gene assigned. PMID 2621485. MetaNetX MNXR104355. Closed in the default model.
- mercaptopyruvate + sulfite => pyruvate + thiosulfate in the cytosol. MAR06515 (EC 2.8.1.2), encoded by MPST or TST. KEGG R03105; MetaNetX MNXR107950.
- hydrogen-cyanide + mercaptopyruvate => H+ + pyruvate + thiocyanate in the cytosol. MAR06518 (EC 2.8.1.2), encoded by MPST or TST. KEGG R03106; MetaNetX MNXR101422.
- 5-methyl-THF + homocysteine => H+ + methionine + THF in the cytosol. MAR03917 (EC 2.1.1.13), encoded by MTR. PMID 7961628, 9013615. KEGG R00946; MetaNetX MNXR101481.
- H2O + homocysteine-thiolactone <=> H+ + homocysteine in the cytosol. MAR03920 (EC 3.1.1.2), encoded by PON1 or PON3 or PON2. PMID 12234471, 11226414. MetaNetX MNXR103581.
- 2 GSH + L-Homocystine <=> GSSG + 2 homocysteine in the cytosol. Formation of Homocystine, no gene assigned. PMID 6808450, 24302617.
- H2O + N-acetylmethionine => acetate + methionine in the cytosol. MAR03919 (EC 3.5.1.14), encoded by ABHD14A-ACY1 or ACY1. PMID 9518469. MetaNetX MNXR103709. Closed in the default model.
- cystine + H+ + NADPH => 2 cysteine + NADP+ in the cytosol. MAR03995 (EC 1.8.1.9), encoded by ATG9B or TXNRD2 or TXNRD3 or TXNRD1. PMID 18042542. KEGG R00116; MetaNetX MNXR105303. Closed in the default model.
- PAPS + thioredoxin => 2 H+ + oxidized thioredoxin + PAP + sulfite in the cytosol. MAR05381, encoded by SULT1A3. KEGG R02021; MetaNetX MNXR102376. Closed in the default model.
- methylthioribose-1p => S-methyl-5-thio-D-ribulose-1-phosphate in the cytosol. MAR05385 (EC 5.3.1.23), encoded by MRI1. Rhea 19990, 19989; KEGG R04420; MetaNetX MNXR101759.
- S-methyl-5-thio-D-ribulose-1-phosphate => 2,3-diketo-5-methylthiopentyl-1-phosphate + H2O in the cytosol. MAR05386 (EC 4.2.1.109), encoded by APIP. KEGG R07392; MetaNetX MNXR101445.
- 2,3-diketo-5-methylthiopentyl-1-phosphate + H2O => 1,2-dihydroxy-5-(methylthio)pent-1-en-3-one + Pi in the cytosol. Acireductone Synthase (EC 3.1.3.77), encoded by ENOPH1. PMID 21749716. KEGG R07395; MetaNetX MNXR126089.
- 1,2-dihydroxy-5-(methylthio)pent-1-en-3-one + O2 => 4-methylthio-2-oxobutanoic acid + formate + 2 H+ in the cytosol. Acireductone Dixoygenase 1 (EC 1.13.11.54), encoded by ADI1. PMID 21749716. Rhea 24505, 24504; KEGG R07364; MetaNetX MNXR95227.
- CoA + H+ + N-acetylmethionine => acetyl-CoA + methionine in the mitochondria. MAR05418 (EC 2.3.1.1), encoded by NAGS. PMID 12594532, 12459178. MetaNetX MNXR103591. Closed in the default model.
- CoA + H+ + N-acetyl-L-cysteine <=> acetyl-CoA + cysteine in the mitochondria. MAR05419 (EC 2.3.1.1), encoded by NAGS. PMID 8898873, 7126172. MetaNetX MNXR103637.
- 3-mercaptolactate + NAD+ => H+ + mercaptopyruvate + NADH in the cytosol. MAR06519 (EC 1.1.1.27), encoded by LDHB or UEVLD or LDHC or LDHAL6A or LDHAL6B. KEGG R03104; MetaNetX MNXR107949. Closed in the default model.
- hydrogen-cyanide + thiosulfate => H+ + sulfite + thiocyanate in the mitochondria. MAR06520 (EC 2.8.1.1), encoded by MPST or TST. PMID 1953758, 9070219. KEGG R01931; MetaNetX MNXR96956. Closed in the default model.
- H2O + O2 + sulfite => H2O2 + sulfate in the mitochondria. MAR04189 (EC 1.8.3.1), encoded by SUOX. PMID 12763039, 16475804, 17459792. Rhea 24601, 24600; KEGG R00533; MetaNetX MNXR104649. Closed in the default model.
- dehydroalanine + NADPH + PAPS => L-cysteate + NADP+ + PAP in the cytosol. MAR08062, encoded by SULT1A3. MetaNetX MNXR94779. Closed in the default model.
- (S)-3-sulfolactate + NAD+ <=> 3-sulfopyruvate + H+ + NADH in the cytosol. MAR08068 (EC 1.1.1.37), encoded by MDH1 or MDH1B. Rhea 28197, 28194; KEGG R05693; MetaNetX MNXR104442.
- (S)-3-sulfolactate + NAD+ <=> 3-sulfopyruvate + H+ + NADH in the mitochondria. MAR08069 (EC 1.1.1.37), encoded by MDH2. Rhea 28197, 28194; KEGG R05693; MetaNetX MNXR104442.
- 3-sulfopyruvate + glutamate <=> AKG + L-cysteate in the mitochondria. MAR08067 (EC 2.6.1.1, 2.6.1.3), encoded by GOT2. KEGG R02433; MetaNetX MNXR95161.
- cystine + 2 GSH => 2 cysteine + GSSG in the cytosol. MAR08682, no gene assigned. MetaNetX MNXR97000. Closed in the default model.
- O2 + 2 hypotaurine => 2 taurine in the extracellular. Hypotaurine Oxidase, Extracellular, no gene assigned. MetaNetX MNXR100764. Closed in the default model.

Genes: MAT2B, MAT1A, MAT2A, AHCY, AHCYL2, AHCYL1, CBS, CTH, GOT1, GOT2, MTR, ABHD14A-ACY1, ACY1, PON1, PON3, PON2, MPST, TST, ATG9B, TXNRD2, TXNRD3, TXNRD1, SUOX, SULT1A3, MRI1, APIP, ENOPH1, ADI1, IL4I1, TAT, NAGS, LDHB, UEVLD, LDHC, LDHAL6A, LDHAL6B, MDH1, MDH1B, MDH2